RA8 (SystemsBioinformatics/pub-data): quinate degradation I
Organism: Pseudomonas putida KT2440
3 reactions and 5 genes.

1. quinate dehydrogenase (1.1.99.25-RXN), EC 1.1.5.8
   L-quinate + Quinones -> 3-dehydroquinate + Reduced-Quinones  (system)
   Genes: PP_3569

2. dehydroquinate dehydratase;3-dehydroquinate dehydratase (3-DEHYDROQUINATE-DEHYDRATASE-RXN), EC 4.2.1.10
   3-dehydroquinate <-> 3-dehydroshikimate + H2O  (system)
   Genes: PP_0560 or PP_2407 or PP_3003

3. 3-dehydroshikimate dehydratase (DHSHIKIMATE-DEHYDRO-RXN), EC 4.2.1.118
   3-dehydroshikimate -> protocatechuate + H2O  (system)
   Genes: PP_2554

Genes: PP_2554, PP_0560, PP_2407, PP_3003, PP_3569